L-serine degradation in an organism or community that the file does not name
Subsystem of filtered-Reactions.tbl (DriesClose/Validation-PaRMMoSaHN), a genome-scale metabolic model of an organism or community that the file does not name. It holds 3 reactions and 2 genes.

1. L-serine ammonia-lyase, EC 4.3.1.17, 4.2.1.13
   L-Serine -> Pyruvate + NH3  (cytosol)
   Genes: OCPOBL_03945 and OCPOBL_03950

2. L-Serine hydro-lyase (deaminating), EC 4.3.1.17, 4.2.1.13
   L-Serine <-> H2O + Dehydroalanine  (cytosol)
   Genes: OCPOBL_03945 and OCPOBL_03950

3. 2-Aminoacrylate aminohydrolase, EC 4.3.1.17, 4.2.1.13
   H2O + Dehydroalanine -> Pyruvate + NH3  (cytosol)
   Genes: OCPOBL_03945 and OCPOBL_03950